One subsystem of KBase model GCF_000022085.1, a genome-scale metabolic model of Methylobacterium nodulans ORS 2060: 12 reactions and 8 genes.
The model file names no subsystems; reactions are grouped by the subsystem or pathway that their identifiers have in BiGG, VMH, KEGG or MetaCyc, so a group may be only a fragment of its pathway.

1. dimethyallyl diphosphate:NADP+ oxidoreductase, EC 1.17.1.2
   NADPH + H+ + 1-Hydroxy-2-methyl-2-butenyl 4-diphosphate -> H2O + NADP + DMAPP  (cytosol)
   Genes: MNOD_RS34345 and MNOD_RS33825

2. Dimethylallyl-diphosphate:isopentenyl-diphosphate, EC 2.5.1.1
   Isopentenyldiphosphate + DMAPP -> PPi + H+ + Geranyldiphosphate  (cytosol)
   Genes: MNOD_RS34975

3. Geranyl-diphosphate:isopentenyl-diphosphate geranyltrans-transferase, EC 2.5.1.10
   Isopentenyldiphosphate + Geranyldiphosphate -> PPi + H+ + Farnesyldiphosphate  (cytosol)
   Genes: MNOD_RS34975

4. Undecaprenyl diphosphate synthase, EC 2.5.1.31
   8 Isopentenyldiphosphate + Farnesyldiphosphate <-> 8 PPi + 8 H+ + Bactoprenyl diphosphate  (cytosol)
   Genes: MNOD_RS07835 and MNOD_RS07400

5. (2E,6E)-farnesyl-diphosphate:isopentenyl-diphosphate farnesyltranstransferase (adding 3 isopentenyl units), EC 2.5.1.83
   3 Isopentenyldiphosphate + Farnesyldiphosphate -> 3 PPi + 3 H+ + all-trans-Hexaprenyl diphosphate  (cytosol)

6. 1-Deoxy-D-xylulose-5-phosphate isomeroreductase, EC 1.1.1.267
   NADP + 2-C-methyl-D-erythritol4-phosphate <-> NADPH + H+ + 1-deoxy-D-xylulose5-phosphate  (cytosol)
   Genes: MNOD_RS07385

7. 1-hydroxy-2-methyl-2-(E)-butenyl 4-diphosphate reductase (dmpp), EC 1.17.1.2
   NADH + H+ + 1-Hydroxy-2-methyl-2-butenyl 4-diphosphate -> H2O + NAD + DMAPP  (cytosol)
   Genes: MNOD_RS33825 and MNOD_RS34345

8. isopentenyl-diphosphate:NAD+ oxidoreductase, EC 1.17.1.2
   NADH + H+ + 1-Hydroxy-2-methyl-2-butenyl 4-diphosphate -> H2O + NAD + Isopentenyldiphosphate  (cytosol)
   Genes: MNOD_RS33825 and MNOD_RS34345

9. CTP: 2-C-Methyl-D-erythritol 4-phosphate cytidylyltransferase, EC 2.7.7.60
   CTP + 2-C-methyl-D-erythritol4-phosphate <-> PPi + 4--cytidine5-diphospho-2-C-methyl-D-erythritol  (cytosol)
   Genes: MNOD_RS30840

10. ATP:4-(Cytidine 5'-diphospho)-2-C-methyl-D-erythritol 2-phosphotransferase, EC 2.7.1.148
   ATP + 4--cytidine5-diphospho-2-C-methyl-D-erythritol <-> ADP + H+ + 2-phospho-4--cytidine5-diphospho-2-C-methyl-D-erythritol  (cytosol)
   Genes: MNOD_RS20605

11. 2-Phospho-4-(cytidine 5'-diphospho)-2-C-methyl-D-erythritol CMP-lyase (cyclizing), EC 4.6.1.12
   2-phospho-4--cytidine5-diphospho-2-C-methyl-D-erythritol <-> CMP + 2-C-methyl-D-erythritol2-4-cyclodiphosphate  (cytosol)
   Genes: MNOD_RS30840

12. isopentenyl-diphosphate:NAD(P)+ oxidoreductase, EC 1.17.1.2
   NADPH + H+ + 1-Hydroxy-2-methyl-2-butenyl 4-diphosphate -> H2O + NADP + Isopentenyldiphosphate  (cytosol)
   Genes: MNOD_RS34345 and MNOD_RS33825

Subsystem: Terpenoid backbone biosynthesis